One subsystem of 72759.16 (emmamglass/PATHGENN), a genome-scale metabolic model of Staphylococcus aureus: 3 reactions and 3 genes.
The model file names no subsystems; reactions are grouped by the subsystem or pathway that their identifiers have in BiGG, VMH, KEGG or MetaCyc, so a group may be only a fragment of its pathway.
Gene identifiers with a prefix, such as sau:SA2310, appear to be sequence matches in KEGG and can belong to other species.

1. 4-Methylcatechol:oxygen 2,3-oxidoreductase(decyclizing), EC 1.13.11.2
   4-Methylcatechol + O2 -> 2-Hydroxy-5-methyl-cis,cis-muconic semialdehyde + H+  (cytosol)
   Genes: sau:SA2310 or sau:SA1037

2. 3-Methylcatechol:oxygen 2,3-oxidoreductase(decyclizing), EC 1.13.11.2
   3-Methylcatechol + O2 -> 2-Hydroxy-6-oxo-hept-2,4-dienoate + H+  (cytosol)
   Genes: sau:SA2310 or sau:SA1037

3. 2-Hydroxy-5-Methyl-Cis,Cis-Muconate 2-Oxo-5-Methyl-Cis-Muconate Isomerase, EC 5.3.2.-
   2-Hydroxy-5-methyl-cis,cis-muconate <-> 2-Oxo-5-methyl-cis-muconate  (cytosol)
   Genes: sau:SAS044

Subsystem: Xylene degradation